AGORA2 Campylobacter coli H6: Exchange/demand reaction
Organism: Campylobacter coli H6
134 reactions and 102 genes.

1. Demand for ATP, Cytosolic (DM_atp_c_)
   ATP + H2O -> ADP + H+ + phosphate  (cytosol)

2. DNA replication (dreplication)
   -> DNA replication  (cytosol)
   Genes: CCO91_RS05965 and CCO91_RS06765 and unknown gene and (WP_002841473.1 or CCO91_RS05175) and unknown gene and CCO91_RS05420 and unknown genes and WP_002829325.1 and unknown gene and (WP_002806243.1 or CCO91_RS05425) and CCO91_RS05415 and (WP_002788054.1 or CCO91_RS02045) and CCO91_RS00410 and CCO91_RS03345 and unknown gene and (FOC43_RS08750 [WP_002779803.1] or FOC43_RS02270 [WP_002777084.1] or CCO91_RS03925 or CCO91_RS01400) and unknown gene and (WP_002795783.1 or CCO91_RS01410 or WP_002781958.1 or CCO91_RS04135) and unknown genes

3. Protein biosynthesis (pbiosynthesis)
   -> Protein biosynthesis  (cytosol)
   Genes: CCO91_RS07835 and CCO91_RS04825 and CCO91_RS05225 and CCO91_RS05270 and CCO91_RS04725 and CCO91_RS02545 and CCO91_RS03875 and CCO91_RS05235 and CCO91_RS07370 and CCO91_RS02945 and CCO91_RS06645 and CCO91_RS03920 and CCO91_RS06445 and CCO91_RS06450 and CCO91_RS07885 and CCO91_RS02745 and CCO91_RS03930 and CCO91_RS00240 and CCO91_RS06305 and CCO91_RS07180 and CCO91_RS05200 and CCO91_RS05245 and CCO91_RS05265 and CCO91_RS05220 and (CCO91_RS00700 or fmt [WP_002779405.1]) and CCO91_RS04400 and CCO91_RS04790 and CCO91_RS06675 and CCO91_RS00335 and CCO91_RS07490 and CCO91_RS03420 and CCO91_RS05195 and CCO91_RS06080 and CCO91_RS05230 and CCO91_RS06915 and CCO91_RS07840 and CCO91_RS05285 and CCO91_RS02855 and CCO91_RS03680 and CCO91_RS04650 and CCO91_RS02850 and CCO91_RS01345 and CCO91_RS05255 and CCO91_RS04720 and unknown gene and CCO91_RS05190 and CCO91_RS05240 and (tilS [WP_002788464.1] or CCO91_RS04275) and CCO91_RS06430 and unknown gene and CCO91_RS00235 and CCO91_RS05260 and CCO91_RS03870 and CCO91_RS07745 and CCO91_RS07900 and CCO91_RS06820 and CCO91_RS04405 and unknown genes and CCO91_RS00560 and CCO91_RS05215 and CCO91_RS05250 and CCO91_RS04965 and CCO91_RS06625 and unknown gene and CCO91_RS05210 and CCO91_RS04795 and CCO91_RS06455 and CCO91_RS06440 and CCO91_RS04800 and CCO91_RS05205 and CCO91_RS06345 and CCO91_RS04025 and CCO91_RS05280 and CCO91_RS05275 and unknown gene

4. RNA transcription (rtranscription)
   -> RNA transcription  (cytosol)
   Genes: CCO91_RS07355 and CCO91_RS06420 and (rnc [WP_002778874.1] or CCO91_RS04120) and unknown genes and CCO91_RS06630 and unknown gene and CCO91_RS04785 and CCO91_RS04780 and CCO91_RS02995 and unknown genes and CCO91_RS06435

Boundary reactions, cytosol, leaves the system: 5-Methylthio-D-ribose; S-Adenosyl-4-methylthio-2-oxobutanoate; Sodium; Biotin; 5-Deoxyadenosine; KDO(2)-lipid IV(A) with laurate; [ThiS protein].

Boundary reactions, cytosol, both ways: 4,5-dihydroxy-2,3-pentanedione; Produced biomass; Sulfur; Thiocarboxy-[ThiS protein].

Boundary reactions, extracellular space, both ways: (S)-propane-1,2-diol; meso-2,6-Diaminoheptanedioate; 2-Demethylmenaquinone 8; 7-Aminoclonazepam; chenodeoxycholate; Acetate; Adenine; Adenosine; 2-Oxoglutarate; L-alanyl-L-aspartate; L-alanyl-L-glutamine; L-alanyl-L-glutamate; L-alanylglycine; L-alanyl-L-histidine; L-alanyl-L-leucine; L-alanyl-L-threonine; 7-Amino Nitrozepam; L-arginine; L-asparagine; arsenite; arsenate; L-aspartate; Biotin; benzoate; Benzamide; calcium(2+); Cadmium; L-cysteinylglycine; Chloramphenicol; Cholate; Chloride; Carbon dioxide; Co2+; Cu2+; L-cysteine; Clonazepam; deoxycholic acid; laurate; glycochenodeoxycholate; Dimethyl sulfide; Dimethyl sulfoxide; Fe2+; Fe3+; Ferrichrome; L-fucose; Fumarate; D-Galactose; glycolaldehyde; glycocholate; D-glucose; L-glutamine; L-glutamate; Glycine; Glycyl-L-asparagine; Glycyl-L-aspartate; Gly-Cys; Glycyl-L-glutamine; Glycyl-L-glutamate; Glycylleucine; Glycyl-L-methionine; Glycylphenylalanine; Glycylproline; Glycyl-L-tyrosine; proton; Water; Hydrogen sulfide; Hg2+; Hypoxanthine; L-isoleucine; potassium; D-lactate; L-lactate; L-leucine; L-malate; methanol; D-Methionine; L-methionine; L-methionyl-L-alanine; L-methionine-R-sulfoxide; L-Methionine Sulfoxide; magnesium; Mn2+; Menaquinone 8; Sodium; Nicotinamide; Nitrosochloramphenicol; Ammonium; Nitrite; Nitrate; Nitrazepam, Benzalin, Neozepam; O2; oxalate(2-); Lead; p-Cresol; Protoheme; hydrogenphosphate; Pimelate; (R)-Pantothenate; Propionate; Diphosphate; L-proline; Pyruvate; Riboflavin; L-serine; sulfate; Spermidine; Succinate; Taurine; taurocholate; taurochenodeoxycholate; Taurodeoxycholic acid; Thiamin; Thymidine; trimethylamine; Trimethylamine N-oxide; L-tryptophan; tetradecanoate (n-C14:0); L-valine; Zinc.

Genes: CCO91_RS05965, CCO91_RS06765, WP_002841473.1, CCO91_RS05175, CCO91_RS05420, WP_002829325.1, WP_002806243.1, CCO91_RS05425, CCO91_RS05415, WP_002788054.1, CCO91_RS02045, CCO91_RS00410, CCO91_RS03345, FOC43_RS08750, FOC43_RS02270, CCO91_RS03925, CCO91_RS01400, WP_002795783.1, CCO91_RS01410, WP_002781958.1, CCO91_RS04135, CCO91_RS07835, CCO91_RS04825, CCO91_RS05225, CCO91_RS05270, CCO91_RS04725, CCO91_RS02545, CCO91_RS03875, CCO91_RS05235, CCO91_RS07370, CCO91_RS02945, CCO91_RS06645, CCO91_RS03920, CCO91_RS06445, CCO91_RS06450, CCO91_RS07885, CCO91_RS02745, CCO91_RS03930, CCO91_RS00240, CCO91_RS06305, CCO91_RS07180, CCO91_RS05200, CCO91_RS05245, CCO91_RS05265, CCO91_RS05220, CCO91_RS00700, fmt, CCO91_RS04400, CCO91_RS04790, CCO91_RS06675, CCO91_RS00335, CCO91_RS07490, CCO91_RS03420, CCO91_RS05195, CCO91_RS06080, CCO91_RS05230, CCO91_RS06915, CCO91_RS07840, CCO91_RS05285, CCO91_RS02855, CCO91_RS03680, CCO91_RS04650, CCO91_RS02850, CCO91_RS01345, CCO91_RS05255, CCO91_RS04720, CCO91_RS05190, CCO91_RS05240, tilS, CCO91_RS04275, CCO91_RS06430, CCO91_RS00235, CCO91_RS05260, CCO91_RS03870, CCO91_RS07745, CCO91_RS07900, CCO91_RS06820, CCO91_RS04405, CCO91_RS00560, CCO91_RS05215, CCO91_RS05250, CCO91_RS04965, CCO91_RS06625, CCO91_RS05210, CCO91_RS04795, CCO91_RS06455, CCO91_RS06440, CCO91_RS04800, CCO91_RS05205, CCO91_RS06345, CCO91_RS04025, CCO91_RS05280, CCO91_RS05275, CCO91_RS07355, CCO91_RS06420, rnc, CCO91_RS04120, CCO91_RS06630, CCO91_RS04785, CCO91_RS04780, CCO91_RS02995, CCO91_RS06435